Biomass and maintenance functions in Escherichia coli str. K-12 substr. MG1655
Subsystem of m9-EX_glc__D_e:10.0-deletion_crpContext_Model (extrevaro/e-merlin), a genome-scale metabolic model of Escherichia coli str. K-12 substr. MG1655. It holds 3 reactions and 2 genes.
The model file names no subsystems; reactions are grouped by the subsystem or pathway that their identifiers have in BiGG, VMH, KEGG or MetaCyc, so a group may be only a fragment of its pathway.

reaction | equation | compartment | EC | gene rule | PMID
BIOMASS_Ec_iJO1366_WT_53p95M: E. coli biomass objective function (iJO1366) - WT - with 53.95 GAM estimate | 0.000223 10-Formyltetrahydrofolate [cytosol] + 0.000223 5-Methyltetrahydrofolate [cytosol] + 0.000279 Acetyl-CoA [cytosol] + 0.000223 2-Demethylmenaquinol 8 [cytosol] + 2.5e-05 [2Fe-2S] iron-sulfur cluster [cytosol] + 0.000223 Adenosylcobalamin [cytosol] + 0.000248 [4Fe-4S] iron-sulfur cluster [cytosol] + 0.499149 L-Alanine [cytosol] + 0.000223 S-Adenosyl-L-methionine [cytosol] + 0.28742 L-Arginine [cytosol] + 0.000223 FAD [cytosol] + 0.234232 L-Asparagine [cytosol] + 0.129799 CTP C9H12N3O14P3 [cytosol] + 0.000674 Copper [cytosol] + 0.234232 L-Aspartate [cytosol] + 0.006388 Fe2+ [cytosol] + 0.007428 Iron (Fe3+) [cytosol] + 0.088988 L-Cysteine [cytosol] + 54.12 ATP C10H12N5O13P3 [cytosol] + 0.024805 DATP C10H12N5O12P3 [cytosol] + 0.000116 Bis-molybdopterin guanine dinucleotide [cytosol] + 2e-06 Biotin [cytosol] + 0.025612 DCTP C9H12N3O13P3 [cytosol] + 0.004952 Calcium [cytosol] + 0.025612 DGTP C10H12N5O13P3 [cytosol] + 0.000223 Chorismate [cytosol] + 0.004952 Chloride [cytosol] + 0.000168 CoA [cytosol] + 2.4e-05 Co2+ [cytosol] + 0.255712 L-Glutamine [cytosol] + 0.255712 L-Glutamate [cytosol] + 0.024805 DTTP C10H13N2O14P3 [cytosol] + 0.595297 Glycine [cytosol] + 0.154187 Glycogen C6H10O5 [cytosol] + 0.000223 Enterochelin [cytosol] + 0.437778 L-Leucine [cytosol] + 3e-06 Lipoate (protein bound) [cytosol] + 0.333448 L-Lysine [cytosol] + 0.000223 Reduced glutathione [cytosol] + 0.209121 GTP C10H12N5O14P3 [cytosol] + 3.1e-05 Malonyl CoA C24H33N7O19P3S [cytosol] + 48.7529 H2O [cytosol] + 0.149336 L-Methionine [cytosol] + 0.000223 Heme O C49H56FeN4O5 [cytosol] + 0.008253 Magnesium [cytosol] + 0.000223 5,10-Methylenetetrahydrofolate [cytosol] + 0.092056 L-Histidine [cytosol] + 0.000658 Manganese [cytosol] + 0.012366 Phosphatidylethanolamine (dihexadecanoyl, n-C16:0) [cytosol] + 0.009618 Phosphatidylethanolamine (dihexadec-9enoyl, n-C16:1) [cytosol] + 7e-06 Molybdate [cytosol] + 0.004957 Phosphatidylethanolamine (dioctadec-11-enoyl, n-C18:1) [cytosol] + 7e-06 Molybdopterin cytosine dinucleotide [cytosol] + 7e-06 Molybdopterin guanine dinucleotide [cytosol] + 0.000223 Menaquinol 8 [cytosol] + 0.005707 Phosphatidylglycerol (dihexadecanoyl, n-C16:0) [cytosol] + 0.004439 Phosphatidylglycerol (dihexadec-9-enoyl, n-C16:1) [cytosol] + 0.002288 Phosphatidylglycerol (dioctadec-11-enoyl, n-C18:1) [cytosol] + 0.001787 NAD+ [cytosol] + 4.5e-05 NADH [cytosol] + 0.180021 L-Phenylalanine [cytosol] + 0.000112 NADP+ [cytosol] + 0.000335 NADPH [cytosol] + 0.000223 Protoheme C34H30FeN4O4 [cytosol] + 0.012379 Ammonium [cytosol] + 0.282306 L-Isoleucine [cytosol] + 0.000307 Nickel [cytosol] + 0.214798 L-Proline [cytosol] + 0.18569 Potassium [cytosol] + 0.03327 Putrescine [cytosol] + 0.000223 Pyridoxal 5'-phosphate [cytosol] + 0.000223 Ubiquinol-8 [cytosol] + 0.140101 UTP C9H11N2O15P3 [cytosol] + 0.000223 5,6,7,8-Tetrahydrofolate [cytosol] + 0.411184 L-Valine [cytosol] + 0.000223 Thiamine diphosphate [cytosol] + 0.246506 L-Threonine [cytosol] + 0.000223 Riboflavin C17H20N4O6 [cytosol] + 0.000324 Zinc [cytosol] + 0.209684 L-Serine [cytosol] + 0.000223 Siroheme C42H36FeN4O16 [cytosol] + 0.004126 Sulfate [cytosol] + 0.006744 Spermidine [cytosol] + 0.055234 L-Tryptophan [cytosol] + 9.8e-05 Succinyl-CoA [cytosol] + 0.133993 L-Tyrosine [cytosol] + 5.5e-05 Undecaprenyl diphosphate [cytosol] + 0.008151 Core oligosaccharide lipid A [extracellular space] + 0.002944 Cardiolipin (tetrahexadecanoyl, n-C16:0) [periplasm] + 0.00229 Cardiolipin (tetrahexadec-9-enoyl, n-C16:1) [periplasm] + 0.00118 Cardiolipin (tetraoctadec-11-enoyl, n-C18:1) [periplasm] + 0.005381 Two linked disacharide tetrapeptide murein units (uncrosslinked, middle of chain) [periplasm] + 0.005448 Two disacharide linked murein units, tetrapeptide corsslinked tetrapeptide (A2pm->D-ala) (middle of chain) [periplasm] + 0.000673 Three disacharide linked murein units (tetrapeptide crosslinked tetrapeptide (A2pm->D-ala) & tetrapeptide corsslinked tetrapeptide (A2pm->D-ala)) (middle of chain) [periplasm] + 0.031798 Phosphatidylethanolamine (dihexadecanoyl, n-C16:0) [periplasm] + 0.024732 Phosphatidylethanolamine (dihexadec-9enoyl, n-C16:1) [periplasm] + 0.012747 Phosphatidylethanolamine (dioctadec-11-enoyl, n-C18:1) [periplasm] + 0.004892 Phosphatidylglycerol (dihexadecanoyl, n-C16:0) [periplasm] + 0.003805 Phosphatidylglycerol (dihexadec-9-enoyl, n-C16:1) [periplasm] + 0.001961 Phosphatidylglycerol (dioctadec-11-enoyl, n-C18:1) [periplasm] + 0.001345 Two linked disacharide tripeptide murein units (uncrosslinked, middle of chain) [periplasm] + 0.000605 Two disacharide linked murein units, tripeptide crosslinked tetrapeptide (A2pm->D-ala) (middle of chain) [periplasm] -> 53.95 ADP C10H12N5O10P2 [cytosol] + 53.95 H+ [cytosol] + 53.9459 Phosphate [cytosol] + 0.749831 Diphosphate [cytosol] | several | - | - | -
ATPM: ATP maintenance requirement | ATP C10H12N5O13P3 + H2O -> ADP C10H12N5O10P2 + H+ + Phosphate | cytosol | 3.6.1.15, 3.6.1.3, 3.6.1.5 | - | -
NTP1: Nucleoside-triphosphatase (ATP) | ATP C10H12N5O13P3 + H2O -> ADP C10H12N5O10P2 + H+ + Phosphate | cytosol | 3.6.1.15, 3.6.1.3, 3.6.1.5 | hscC or rsgA | -